One subsystem of 1208 (emmaatlls/git_repository_emma), a genome-scale metabolic model of an organism or community that the file does not name: 4 reactions and 2 genes.
The model file names no subsystems; reactions are grouped by the subsystem or pathway that their identifiers have in BiGG, VMH, KEGG or MetaCyc, so a group may be only a fragment of its pathway.

- 4-aminobenzoate-glutamate + H2O + H+ <=> 4-Aminobenzoate + D-Glutamate in the cytosol. DACL, no gene assigned.
- 2 Amino 4 hydroxy 6 hydroxymethyl 7 8 dihydropteridine + 4-Aminobenzoate => Dihydropteroate + H2O in the cytosol. Dihydropteroate synthase, encoded by GJPKOK_03908.
- Dihydroneopterin => 2 Amino 4 hydroxy 6 hydroxymethyl 7 8 dihydropteridine + Glycolaldehyde in the cytosol. Dihydroneopterin aldolase, encoded by GJPKOK_03907.
- Folate + 2 H+ + 2 NADH => 2 NAD+ + 5,6,7,8-Tetrahydrofolate in the cytosol. 5,6,7,8-Tetrahydrofolate:NAD+ oxidoreductase (EC 1.5.1.3), no gene assigned.

Genes: GJPKOK_03907, GJPKOK_03908

Subsystem: Folate biosynthesis